Base excision repair - Mesorhizobium sp. PAMC28654
KEGG pathway mesi03410
Organism: Mesorhizobium sp. PAMC28654 (Prokaryotes > Bacteria > Alphaproteobacteria > Mesorhizobium)
Genes are placed on KEGG's reference pathway by orthology. The organism may not use every step.
Only part of this genome's gene assignments is listed here.
Class: Genetic Information Processing > Replication and repair

Base excision repair (BER) is the predominant DNA damage repair pathway for the processing of small base lesions, derived from oxidation and alkylation damages. BER is normally defined as DNA repair initiated by lesion-specific DNA glycosylases and completed by either of the two sub-pathways: short-patch BER where only one nucleotide is replaced and long-patch BER where 2-13 nucleotides are replaced. Each sub-pathway of BER relies on the formation of protein complexes that assemble at the site of the DNA lesion and facilitate repair in a coordinated fashion. This process of complex formation appears to provide an increase in specificity and efficiency to the BER pathway, thereby facilitating the maintenance of genome integrity by preventing the accumulation of highly toxic repair intermediates.

Genes:
LGH82_24010: DNA-3-methyladenine glycosylase [K01247; EC 3.2.2.21]
ligA (LGH82_32490): DNA ligase (NAD+) [K01972; EC 6.5.1.2]
polA (LGH82_24680): DNA polymerase I [K02335; EC 2.7.7.7]
recJ (LGH82_01555): single-stranded-DNA-specific exonuclease [K07462; EC 3.1.-.-]
mutM (LGH82_14350): formamidopyrimidine-DNA glycosylase [K10563; EC 3.2.2.23, 4.2.99.18]
nth (LGH82_24995): endonuclease III [K10773; EC 3.2.2.-, 4.2.99.18]
